Nicotinate and nicotinamide metabolism in an organism or community that the file does not name
Subsystem of bin31.mdl (vicru93/Community-scale-metabolic-modelling-in-AD), a genome-scale metabolic model of an organism or community that the file does not name. It holds 15 reactions and 25 genes.
The model file names no subsystems; reactions are grouped by the subsystem or pathway that their identifiers have in BiGG, VMH, KEGG or MetaCyc, so a group may be only a fragment of its pathway.

- H2O + Nicotinamide ribonucleotide -> Phosphate + N-Ribosylnicotinamide in the cytosol. Nicotinamide ribonucleotide phosphohydrolase (EC 3.1.3.5), encoded by (bin31_SPAdes_re-assembly_contigs.fa_assembly.RAST.CDS.766_mRNA and bin31_SPAdes_re-assembly_contigs.fa_assembly.RAST.CDS.765_mRNA and bin31_SPAdes_re-assembly_contigs.fa_assembly.RAST.CDS.766 and bin31_SPAdes_re-assembly_contigs.fa_assembly.RAST.CDS.1159 and bin31_SPAdes_re-assembly_contigs.fa_assembly.RAST.CDS.1160 and bin31_SPAdes_re-assembly_contigs.fa_assembly.RAST.CDS.765) or (bin31_SPAdes_re-assembly_contigs.fa_assembly.RAST.CDS.196_mRNA and bin31_SPAdes_re-assembly_contigs.fa_assembly.RAST.CDS.196).
- Phosphate + N-Ribosylnicotinamide <-> H+ + Nicotinamide + Ribose 1-phosphate in the cytosol. N-Ribosylnicotinamide:orthophosphate ribosyltransferase (EC 2.4.2.1), encoded by bin31_SPAdes_re-assembly_contigs.fa_assembly.RAST.CDS.974_mRNA and bin31_SPAdes_re-assembly_contigs.fa_assembly.RAST.CDS.614 and bin31_SPAdes_re-assembly_contigs.fa_assembly.RAST.CDS.974 and bin31_SPAdes_re-assembly_contigs.fa_assembly.RAST.CDS.614_mRNA.
- H2O + Nicotinamide -> NH3 + Niacin in the cytosol. Nicotinamide amidohydrolase (EC 3.5.1.4, 3.5.1.19), encoded by bin31_SPAdes_re-assembly_contigs.fa_assembly.RAST.CDS.1297_mRNA and bin31_SPAdes_re-assembly_contigs.fa_assembly.RAST.CDS.1297.
- H2O + ATP + PRPP + Niacin -> ADP + Phosphate + PPi + H+ + Nicotinate ribonucleotide in the cytosol. nicotinic acid mononucleotide pyrophosphorylase (EC 2.4.2.11, 6.3.4.21), encoded by bin31_SPAdes_re-assembly_contigs.fa_assembly.RAST.CDS.1298 and bin31_SPAdes_re-assembly_contigs.fa_assembly.RAST.CDS.1298_mRNA.
- H2O + Nicotinate ribonucleotide -> Phosphate + Nicotinate D-ribonucleoside in the cytosol. Nicotinate D-ribonucleotide phosphohydrolase (EC 3.1.3.5), encoded by (bin31_SPAdes_re-assembly_contigs.fa_assembly.RAST.CDS.766_mRNA and bin31_SPAdes_re-assembly_contigs.fa_assembly.RAST.CDS.765_mRNA and bin31_SPAdes_re-assembly_contigs.fa_assembly.RAST.CDS.766 and bin31_SPAdes_re-assembly_contigs.fa_assembly.RAST.CDS.1159 and bin31_SPAdes_re-assembly_contigs.fa_assembly.RAST.CDS.1160 and bin31_SPAdes_re-assembly_contigs.fa_assembly.RAST.CDS.765) or (bin31_SPAdes_re-assembly_contigs.fa_assembly.RAST.CDS.196_mRNA and bin31_SPAdes_re-assembly_contigs.fa_assembly.RAST.CDS.196).
- Phosphate + Nicotinate D-ribonucleoside <-> H+ + Niacin + Ribose 1-phosphate in the cytosol. Nicotinate D-ribonucleoside:orthophosphate ribosyltransferase (EC 2.4.2.1), encoded by bin31_SPAdes_re-assembly_contigs.fa_assembly.RAST.CDS.974_mRNA and bin31_SPAdes_re-assembly_contigs.fa_assembly.RAST.CDS.614 and bin31_SPAdes_re-assembly_contigs.fa_assembly.RAST.CDS.974 and bin31_SPAdes_re-assembly_contigs.fa_assembly.RAST.CDS.614_mRNA.
- PPi + Nicotinate ribonucleotide <-> PRPP + Niacin in the cytosol. Nicotinate D-ribonucleotide:diphosphate phosphoribosyltransferase (EC 2.4.2.11), encoded by bin31_SPAdes_re-assembly_contigs.fa_assembly.RAST.CDS.1298 and bin31_SPAdes_re-assembly_contigs.fa_assembly.RAST.CDS.1298_mRNA.
- H+ + PRPP + Quinolinate -> CO2 + PPi + Nicotinate ribonucleotide in the cytosol. Nicotinate-nucleotide:pyrophosphate phosphoribosyltransferase (carboxylating) (EC 2.4.2.19), encoded by bin31_SPAdes_re-assembly_contigs.fa_assembly.RAST.CDS.814 and bin31_SPAdes_re-assembly_contigs.fa_assembly.RAST.CDS.814_mRNA.
- ATP + Nicotinate ribonucleotide -> PPi + Deamido-NAD in the cytosol. ATP:nicotinamide-nucleotide adenylyltransferase (EC 2.7.7.1, 2.7.7.18), no gene assigned.
- H2O + ATP + L-Glutamine + Deamido-NAD -> NAD + PPi + AMP + L-Glutamate + 2 H+ in the cytosol. Deamido-NAD+:L-glutamine amido-ligase (AMP-forming) (EC 6.3.5.1), encoded by bin31_SPAdes_re-assembly_contigs.fa_assembly.RAST.CDS.1498.
- ATP + NH3 + Deamido-NAD -> NAD + PPi + AMP + 2 H+ in the cytosol. deamido-NAD+:ammonia ligase (AMP-forming) (EC 6.3.1.5, 6.3.5.1), encoded by bin31_SPAdes_re-assembly_contigs.fa_assembly.RAST.CDS.1498.
- ATP + NAD <-> NADP + ADP + H+ in the cytosol. ATP:NAD+ 2'-phosphotransferase (EC 2.7.1.23), encoded by bin31_SPAdes_re-assembly_contigs.fa_assembly.RAST.CDS.1971 and bin31_SPAdes_re-assembly_contigs.fa_assembly.RAST.CDS.1971_mRNA.
- O2 + L-Aspartate -> H2O2 + H+ + Iminoaspartate in the cytosol. L-aspartate:oxygen oxidoreductase (EC 1.4.3.16), encoded by bin31_SPAdes_re-assembly_contigs.fa_assembly.RAST.CDS.813_mRNA and bin31_SPAdes_re-assembly_contigs.fa_assembly.RAST.CDS.813.
- Glycerone-phosphate + Iminoaspartate -> 2 H2O + Phosphate + Quinolinate in the cytosol. glycerone phosphate:iminosuccinate alkyltransferase (cyclizing) (EC 2.5.1.72), encoded by bin31_SPAdes_re-assembly_contigs.fa_assembly.RAST.CDS.815_mRNA and bin31_SPAdes_re-assembly_contigs.fa_assembly.RAST.CDS.815.
- NAD + L-Aspartate -> NADH + 2 H+ + Iminoaspartate in the cytosol. L-aspartate:NAD+ oxidoreductase (deaminating) (EC 1.4.1.21), no gene assigned.

Genes: bin31_SPAdes_re-assembly_contigs.fa_assembly.RAST.CDS.815_mRNA, bin31_SPAdes_re-assembly_contigs.fa_assembly.RAST.CDS.815, bin31_SPAdes_re-assembly_contigs.fa_assembly.RAST.CDS.766_mRNA, bin31_SPAdes_re-assembly_contigs.fa_assembly.RAST.CDS.765_mRNA, bin31_SPAdes_re-assembly_contigs.fa_assembly.RAST.CDS.766, bin31_SPAdes_re-assembly_contigs.fa_assembly.RAST.CDS.1159, bin31_SPAdes_re-assembly_contigs.fa_assembly.RAST.CDS.1160, bin31_SPAdes_re-assembly_contigs.fa_assembly.RAST.CDS.765, bin31_SPAdes_re-assembly_contigs.fa_assembly.RAST.CDS.196_mRNA, bin31_SPAdes_re-assembly_contigs.fa_assembly.RAST.CDS.196, bin31_SPAdes_re-assembly_contigs.fa_assembly.RAST.CDS.1498, bin31_SPAdes_re-assembly_contigs.fa_assembly.RAST.CDS.814, bin31_SPAdes_re-assembly_contigs.fa_assembly.RAST.CDS.814_mRNA, bin31_SPAdes_re-assembly_contigs.fa_assembly.RAST.CDS.1297_mRNA, bin31_SPAdes_re-assembly_contigs.fa_assembly.RAST.CDS.1297, bin31_SPAdes_re-assembly_contigs.fa_assembly.RAST.CDS.974_mRNA, bin31_SPAdes_re-assembly_contigs.fa_assembly.RAST.CDS.614, bin31_SPAdes_re-assembly_contigs.fa_assembly.RAST.CDS.974, bin31_SPAdes_re-assembly_contigs.fa_assembly.RAST.CDS.614_mRNA, bin31_SPAdes_re-assembly_contigs.fa_assembly.RAST.CDS.1298, bin31_SPAdes_re-assembly_contigs.fa_assembly.RAST.CDS.1298_mRNA, bin31_SPAdes_re-assembly_contigs.fa_assembly.RAST.CDS.1971, bin31_SPAdes_re-assembly_contigs.fa_assembly.RAST.CDS.1971_mRNA, bin31_SPAdes_re-assembly_contigs.fa_assembly.RAST.CDS.813_mRNA, bin31_SPAdes_re-assembly_contigs.fa_assembly.RAST.CDS.813